AGORA2 Lactobacillus johnsonii pf01, a genome-scale metabolic model of Lactobacillus johnsonii pf01: subsystems with one or two reactions
Reactions are grouped by the subsystem they have in other AGORA2 strains.

- 2-Hydroxymuconate <-> 4-Oxalocrotonate in the cytoplasm. 4-oxalocrotonate tautomerase (EC 5.3.2.6), encoded by WP_003647546.1 or PF01_RS01930.
- 2-Carboxy-2,5-dihydro-5-oxofuran-2-acetate + H+ -> 5-Oxo-4,5-dihydrofuran-2-acetate + CO2 in the cytoplasm. 4-carboxymuconolactone decarboxylase (EC 4.1.1.44), encoded by PF01_RS06010 or PF01_RS06005.
Subsystem: Benzoate degradation

- Biuret + H2O <-> Allophanate + Ammonium in the cytoplasm. biuret amidohydrolase, encoded by PF01_RS04200 or def or WP_004898226.1 or PF01_RS07220.
- Biuret + H2O + H+ <-> CO2 + Ammonium + Urea in the cytoplasm. Biuret amidohydrolase, encoded by PF01_RS07220 or PF01_RS04200 or WP_004898226.1 or def.
Subsystem: Atrazine degradation

- (3S)-Citryl-CoA <-> Acetyl-CoA + H+ + Oxaloacetate in the cytoplasm. (3S)-citryl-CoA oxaloacetate-lyase (acetyl-CoA-forming), encoded by WP_004897775.1.
- 2-Oxobutanoate + CO2 <-> H+ + Methyloxaloacetate in the cytoplasm. methyloxaloacetate carboxy-lyase (2-oxobutanoate-forming), encoded by PF01_RS03035 or WP_004897286.1.
Subsystem: C5-branched dibasic acid metabolism

- H2O + Lactulose -> D-Fructose + D-Galactose in the cytoplasm. B-galactosidase (Lactulose), encoded by 1037411.3.231_16.peg.
Subsystem: Heparan sulfate degradation

- L-Glutamyl-tRNA(Glu) + H+ + NADPH -> L-Glutamate 1-semialdehyde + NADP+ + tRNA (Glu) in the cytoplasm. glutamyl-tRNA reductase (EC 1.2.1.70), no gene assigned.
- ATP + L-glutamate + tRNA (Glu) -> AMP + L-Glutamyl-tRNA(Glu) + Diphosphate in the cytoplasm. Glutamyl-tRNA synthetase (EC 6.1.1.17), encoded by PF01_RS00185.
Subsystem: tRNA Charging

- H2O + NAD+ + trans-Citral <-> Geranic acid + 2 H+ + NADH in the cytoplasm. geranial:NAD+ oxidoreductase, encoded by WP_004897369.1 or PF01_RS03380.
Subsystem: Geraniol degradation

- H+ + L-histidine -> CO2 + Histamine in the cytoplasm. Histidine Decarboxylase (EC 4.1.1.22, 4.1.1.28), encoded by PF01_RS02905 or WP_004897236.1.
- H2O + N-Formyl-L-aspartate <-> L-aspartate + Formate in the cytoplasm. N-Formyl-L-aspartate amidohydrolase, encoded by PF01_RS02900.
Subsystem: Histidine metabolism

- gibberellin A1(1-) + H2O -> GA2 + D-Galactose in the cytoplasm. Beta-Galactosidase (EC 3.2.1.23), encoded by PF01_RS01135 or WP_004896894.1.
Subsystem: Glycosphingolipid metabolism

- 3a,7a-Dihydroxy-5b-24-oxocholestanoyl-CoA + CoA -> chenodeoxycholoyl coenzyme a + Propanoyl-CoA in the cytoplasm. Propanoyl Coenzyme A C-Acyltransferase cytosolic, encoded by PF01_RS03220.
- NAD+ + 5beta-cholestane-3alpha,7alpha,26-triol <-> H+ + NADH + 3alpha,7alpha-dihydroxy-5beta-cholestan-26-al in the cytoplasm. Alcohol Dehydrogenase Bile Acid Biosynthesis, encoded by PF01_RS06025.
Subsystem: Bile acid synthesis

- ATP + myo-inositol 1,3,4,6-tetrakisphosphate(8-) -> ADP + H+ + myo-inositol 1,3,4,5,6-pentakisphosphate(10-) in the cytoplasm. ATP:1D-Myo-Inositol-1, 3, 4, 6-Tetrakisphosphate 5-Phosphotransferase (EC 2.7.1.140), encoded by PF01_RS08245.
Subsystem: Inositol phosphate metabolism

- dolichyl phosphate(2-) + GDP-alpha-D-mannose(2-) -> Dolichyl phosphate D-mannose, human liver homolog + GDP in the cytoplasm. GDPmannose:Dolichyl-Phosphate O-Beta-D-Mannosyltransferase (EC 2.4.1.83), no gene assigned.
Subsystem: N-glycan metabolism

- H2O + Isochorismate -> 2,3-Dihydro-2,3-dihydroxybenzoate + Pyruvate in the cytoplasm. isochorismatase (EC 3.3.2.1), encoded by WP_004897235.1.
Subsystem: Biosynthesis of siderophore group nonribosomal peptides

- Protein serine <-> [Protein]-D-serine in the cytoplasm. [Protein]-L-serine epimerase, encoded by PF01_RS00605 or murI.
- ATP + Protein histidine -> ADP + H+ + Protein N-pros-phosphohistidine in the cytoplasm. ATP:protein-L-histidine N(pi)-phosphotransferase, encoded by H0I41_RS06320 or PF01_RS04675.
Subsystem: Histone phosphorylation

- cis-2-Methyl-5-isopropylhexa-2,5-dienal + H2O + NAD+ <-> cis-2-Methyl-5-isopropylhexa-2,5-dienoic acid + 2 H+ + NADH in the cytoplasm. cis-2-Methyl-5-isopropylhexa-2,5-dienal dehydrogenase, encoded by PF01_RS03380 or WP_004897369.1.
- H2O + NAD+ + trans-2-Methyl-5-isopropylhexa-2,5-dienal <-> 2 H+ + NADH + trans-2-Methyl-5-isopropylhexa-2,5-dienoic acid in the cytoplasm. trans-2-Methyl-5-isopropylhexa-2,5-dienal dehydrogenase, encoded by WP_004897369.1 or PF01_RS03380.
Subsystem: Limonene and pinene degradation

- H+ + NADPH + Nitrate -> H2O + NADP+ + Nitrite in the cytoplasm. nitrate reductase NADPH (EC 1.7.1.3), encoded by PF01_RS00400.
Subsystem: Nitrogen metabolism

- H+ + Oxaloacetate -> CO2 + Pyruvate in the cytoplasm. Oxaloacetate Decarboxylase (EC 1.1.1.38, 1.1.1.40, 4.1.1.-, 4.1.1.3), encoded by PF01_RS03035 or WP_004897286.1.
- ATP + D-glycerate -> 3-Phospho-D-glycerate + ADP + H+ in the cytoplasm. ATP:(R)-Glycerate 3-Phosphotransferase Ec:2.7.1.31, encoded by PF01_RS02950 or WP_004897247.1 or PF01_RS01920 or WP_004897056.1.
Subsystem: Unassigned

- (Z)-Phenylacetaldehyde oxime <-> Benzyl cyanide + H2O in the cytoplasm. (Z)-phenylacetaldehyde-oxime hydro-lyase, encoded by PF01_RS08825 or WP_004898892.1.
Subsystem: Cyanoamino acid metabolism

- H2O + Diphosphate -> H+ + 2 phosphate in the cytoplasm. Inorganic Diphosphatase (EC 3.6.1.1), encoded by H0I41_RS04795 or PF01_RS03195.
- H2O + triphosphate(5-) -> H+ + phosphate + Diphosphate in the cytoplasm. Inorganic Triphosphatase (EC 3.6.1.25), no gene assigned.
Subsystem: Oxidative phosphorylation

- S-Adenosyl-L-methionine + Phospholipid olefinic fatty acid <-> S-Adenosyl-L-homocysteine + H+ + Phospholipid methylene fatty acid in the cytoplasm. S-Adenosyl-L-methionine:unsaturated-phospholipid methyltransferase, encoded by PF01_RS07685.
Subsystem: Isoquinoline alkaloid biosynthesis

- H2O + Se-Adenosylselenohomocysteine -> Adenosine + Selenohomocysteine in the cytoplasm. Se-Adenosylselenohomocysteine Hydrolase (EC 3.3.1.1), encoded by WP_004897235.1.
Subsystem: Selenoamino acid metabolism

- Hydrogen peroxide + Reduced thioredoxin -> 2 H2O + Oxidized thioredoxin in the cytoplasm. hydrogen peroxide reductase (thioredoxin) (EC 1.11.1.7), encoded by PF01_RS00595.
Subsystem: ROS detoxification

- N-[(R)-pantothenoyl]-L-cysteinate + ATP <-> N-((R)-4-Phosphopantothenoyl)-L-cysteine + ADP + H+ in the cytoplasm. ATP:Pantothenate 4-Phosphotransferase (EC 2.7.1.33), encoded by PF01_RS06340.
Subsystem: CoA catabolism